Vibrio vulnificus YJ016 SEED model (ModelSEED/ProjectNotebooks): Mannose Metabolism
Organism: Vibrio vulnificus YJ016
3 reactions and 5 genes.

reaction | equation | compartment | EC | gene rule | PMID
D-Mannose-6-phosphate ketol-isomerase | D-mannose-6-phosphate <=> D-fructose-6-phosphate | cytosol | 5.3.1.8 | peg.3515 or peg.420 or peg.4391 or peg.4717 | -
D-Mannose 6-phosphate 1,6-phosphomutase | D-mannose-6-phosphate <=> D-Mannose1-phosphate | cytosol | 5.4.2.8 | peg.421 | -
GDP:D-mannose-1-phosphate guanylyltransferase | GDP + D-Mannose1-phosphate <=> Phosphate + H+ + GDP-mannose | cytosol | 2.7.7.22 | peg.420 | -